Mergem of Model Exported from COBRA Toolbox translated to bigg (mergem v1.1.0) (felipeg210303/GEMcompare): genome-scale metabolic model of an organism or community that the file does not name
File pan_model_bigg.xml in the GitHub repository felipeg210303/GEMcompare.

The model has 2239 reactions, 1847 metabolites and 4 genes. Metabolites by compartment: cytoplasm 1506, extracellular space 341.
The model file names no subsystems; reactions are grouped by the subsystem or pathway that their identifiers have in BiGG, VMH, KEGG or MetaCyc, so a group may be only a fragment of its pathway.

Subsystems (reactions, genes):
- Reactions with no subsystem: 1281, 3
- Transport: 259, 2
- Transport, Inner Membrane: 35, 2
- Lipid Metabolism: 32, 0
- Transport, extracellular: 25, 3
- Amino acids and related molecules: 25, 0
- Alternate Carbon Metabolism: 24, 1
- Cofactor and Prosthetic Group Biosynthesis: 22, 0
- Transport, Outer Membrane Porin: 22, 1
- Fatty acid biosynthesis: 21, 0
- Cell Envelope Biosynthesis: 21, 1
- Nucleotide Salvage Pathway: 21, 0
- Amino Acid Metabolism: 13, 0
- Transport, Mitochondrial: 12, 1
- Nucleotide Metabolism: 12, 0
- Arginine and proline metabolism: 11, 0
- Lipids: 11, 1
- Glycerophospholipid metabolism: 10, 0
- Pentose phosphate pathway: 10, 0
- Carbohydrates and related molecules: 10, 1
- Glycolysis / Gluconeogenesis: 10, 0
- Histidine metabolism: 9, 0
- Cofactor and Prosthetic Group Metabolism: 9, 0
- Fatty acid biosynthesis, mitochondria: 8, 0
- Valine, leucine, and isoleucine metabolism: 8, 0
- Purine and Pyrimidine Biosynthesis: 8, 0
- Oxidative Phosphorylation: 7, 0
- Exchange/demand reaction: 7, 2
- Pyruvate metabolism: 7, 0
- Glycine, serine and threonine metabolism: 7, 0
- Transport, chloroplast: 6, 1
- Transport, Lysosomal: 6, 1
- Transport, Peroxisomal: 6, 1
- Inorganic Ion Transport and Metabolism: 6, 0
- Cell Wall/Membrane/Envelope Metabolism: 5, 0
- Purine catabolism: 5, 0
- Transport, Outer Membrane: 5, 1
- Fatty acid synthesis: 5, 0
- Porphyrin and chlorophyll metabolism: 5, 0
- Nucleotides and nucleic acids: 5, 0
- Valine, leucine and isoleucine degradation: 5, 0
- Fatty acid oxidation: 5, 0
- Membrane Lipid Metabolism: 4, 0
- Nitrogen metabolism: 4, 0
- Intracellular demand: 4, 2
- Fructose and mannose metabolism: 4, 1
- Transport, Endoplasmic Reticular: 4, 1
- Carbohydrate Metabolism: 4, 0
- Phenylalanine, tyrosine and tryptophan biosynthesis: 4, 0
- Folate Metabolism: 4, 0
- Purine metabolism: 4, 0
- NAD Biosynthesis: 4, 0
- Fatty Acid Degradation: 4, 0
- Cell wall biosynthesis: 3, 0
- Transport, Nuclear: 3, 1
- Coenzymes and prosthetic groups: 3, 0
- Aminosugar metabolism: 3, 0
- Starch and sucrose metabolism: 3, 0
- Alanine and Aspartate Metabolism: 3, 0
- Membrane bioenergetics: 3, 0
- tRNA charging: 3, 0
- Sulfur metabolism: 3, 0
- Glyoxylate and dicarboxylate metabolism: 3, 0
- Nucleotides: 3, 0
- Other function: 3, 0
- Lysine degradation: 3, 0
- Methionine Metabolism: 3, 0
- Transport, mitochondria: 2, 0
- Amino acid metabolism: Aminoacyl-tRNA biosynthesis: 2, 0
- D-Alanine metabolism: 2, 1
- Butanoate metabolism: 2, 0
- Energy Production and Conversion: 2, 0
- Aminobenzoate degradation: 2, 0
- Amino sugar and nucleotide sugar metabolism: 2, 0
- Methane metabolism: 2, 0
- Glycolysis/Gluconeogenesis/Entner-Doudoroff pathway: 2, 0
- Pyrimidine metabolism: 2, 0
- Murein Recycling: 2, 0
- Citric Acid Cycle: 2, 0
- Ubiquinone and other terpenoid-quinone biosynthesis: 2, 0
- Glycine, serine and threonine metabolism;Lysine biosynthesis: 2, 0
- Cell wall: 2, 0
- Glyoxylate Metabolism: 2, 0
- Amino acid metabolism: Cysteine and Methionine metabolism: 2, 0
- Riboflavin metabolism: 2, 0
- Ascorbate and aldarate metabolism: 2, 0
- Citrate cycle (TCA cycle): 2, 0
- Galactose metabolism: 2, 0
- Cysteine Metabolism: 2, 0
- Biosynthesis of steroids: 2, 0
- Glycine and Serine Metabolism: 2, 0
- Inositol phosphate metabolism: 2, 0
- Valine, leucine and isoleucine biosynthesis: 2, 0
- Terpenoid backbone biosynthesis: 2, 0
- Glutamate metabolism: 1, 0
- Other Amino Acid Metabolism: 1, 0
- Central Metabolism: 1, 0
- 2PG transport: 1, 1
- Transport, eyespot: 1, 1
- Biomass and maintenance functions: 1, 1
- Biosynthesis of steroids: Terpenoid backbone synthesis: 1, 0
- Transport, Golgi Apparatus: 1, 1
- Quinone Biosynthesis: 1, 1
- SOB reactions: 1, 1
- Transport, cytosol: 1, 1
- Intracellular source/sink: 1, 1
- fatty acid elongation -- saturated: 1, 0
- Biotin metabolism: 1, 0
- TETRAHYDROBIOPTERIN METABOLISM: 1, 0
- heterolactic fermentation: 1, 0
- Selenoamino acid metabolism: 1, 0
- Sphingolipid metabolism: 1, 0
- Fatty acid elongation: 1, 0
- superpathway of phospholipid biosynthesis I (bacteria): 1, 0
- Pentose and glucuronate interconversions: 1, 0
- Biosynthesis of steroids: Ubiquinone/Terpenoid-quinone biosynthesis: 1, 0
- ROS Detoxification: 1, 0
- Heme Biosynthesis: 1, 0
- Carotenoid biosynthesis: 1, 0
- Teichoic acid biosynthesis: 1, 0
- Purine metabolism (De novo): 1, 0
- Folate biosynthesis: 1, 0
- siderophore biosynthesis: 1, 0
- Naphthalene degradation: 1, 0
- Propanoate metabolism: 1, 0
- TCA cycle;Carbon fixation;CO2 fixation: 1, 0
- Inositol Metabolism: 1, 0
- Alternate Carbon and Nitrogen source, Amines and Polyamines Metabolism: 1, 0
- Glycine, serine, alanine, and threonine metabolism: 1, 0
- Aminosugars metabolism: 1, 0
- Methionine metabolism;Urea cycle and metabolism of amino groups: 1, 0
- NAD Metabolism: 1, 0
- Peptidoglycan Metabolism: 1, 0
- Polyprenyl Metabolism: 1, 0
- poly(ribitol phosphate) wall teichoic acid biosynthesis I (B. subtilis): 1, 0
- Penicillin and cephalosporin biosynthesis: 1, 0
- Raffinose Metabolism: 1, 0
- kanosamine biosynthesis II: 1, 0
- Cysteine and methionine metabolism: 1, 0
- Amino acid metabolism: Glycine, Serine and Threonine metabolism: 1, 0
- Amino acid metabolism: Proline and Arginine metabolism: 1, 0
- Phosphate and sulfur: 1, 0
- acetyl-CoA fermentation to butanoate II: 1, 0
- Phenylacetyl-CoA pathway: 1, 0
- molybdenum cofactor biosynthesis: 1, 0
- Anaplerotic Reactions: 1, 0
- Transport, Vacuolar: 1, 0
- Transport, glyoxysome: 1, 0
- Peptidoglycan biosynthesis: 1, 0
- Amino acid metabolism: Homoserine biosynthesis: 1, 0
- Glutamate metabolism;Nitrogen metabolism;Arginine and proline metabolism: 1, 0
- Cysteine metabolism;Sulfur metabolism: 1, 0
- biotin biosynthesis II: 1, 0
- Lipoic acid metabolism: 1, 0
- Tyrosine, Tryptophan, and Phenylalanine Metabolism: 1, 0
- Fatty Acid Metabolism: 1, 0
- Thiamine metabolism: 1, 0
- Phosphonate and phosphinate metabolism: 1, 0
- Tryptophan metabolism: 1, 0
- Purine synthesis: 1, 0
- Cofactor biosynthesis: Biotin biosynthesis: 1, 0
- Pantothenate and CoA biosynthesis: 1, 0
- Amino acid metabolism: Lysine biosynthesis: 1, 0
- Tyrosine metabolism: 1, 0
- COA SYNTHESIS: 1, 0
- Glutathione metabolism: 1, 0
- Glycolysis / Gluconeogenesis;Alanine and aspartate metabolism: 1, 0
- Phenylalanine metabolism: 1, 0
- N6-L-threonylcarbamoyladenosine37-modified tRNA biosynthesis: 1, 0
- Urea cycle/amino group metabolism: 1, 0
- Fatty acid degradation, peroxisome: 1, 0
- Methionine and cysteine metabolism: 1, 0

Biomass reaction B subtilis biomass  demand: 0.000367 10-Formyltetrahydrofolate + 0.266902 L-Alanine + 0.00467 AMP + 0.193021 L-Arginine + 0.147987 L-Asparagine + 0.148014 L-Aspartate + 105.053 ATP + 0.003205 Calcium + 5e-06 Cardiolipin B subtilis + 0.000251 CDP + 0.001042 CMP + 0.038902 CTP + 0.05699 L-Cysteine + 0.00011 Diglucosyl 1 2 diacylglycerol + 0.022982 DATP + 0.01738 DCTP + 0.017398 DGTP + 0.022899 DTTP + 0.00345 Iron (Fe3+) + 0.00018 GDP + 0.260335 L-Glutamine + 0.260378 L-Glutamate + 0.408288 Glycine + 0.000503 GMP + 0.003624 Glycerol teichoic acid n45 unlinked unsubstituted + 0.002347 Glycerol teichoic acid n45 unlinked D ala substituted + 0.001819 Glycerol teichoic acid n45 unlinked glucose substituted + 0.062667 GTP + 105 H2O + 0.081739 L-Histidine + 0.269905 L-Isoleucine + 0.706312 Potassium + 0.346445 L-Leucine + 7e-06 Lipoteichoic acid n24 linked glucose substituted + 6e-06 Lipoteichoic acid n24 linked N acetyl D glucosamine + 1.8e-05 Lipoteichoic acid n24 linked D alanine substituted + 1.5e-05 Lipoteichoic acid n24 linked unsubstituted + 0.323093 L-Lysine + 2.2e-05 Lysylphophatidylglycerol + 8.6e-05 Monoglucosyl 1 2 diacylglycerol + 0.113326 L-Methionine + 0.101714 Magnesium + 0.000266 Menaquinol 7 + 0.016164 Nicotinamide adenine dinucleotide + 0.000934 Nicotinamide adenine dinucleotide phosphate + 0.000216 Nicotinamide adenine dinucleotide phosphate - reduced + 0.101817 Peptidoglycan subunit of Bacillus subtilis + 0.000176 Phosphatidylglycerol B subtils + 0.175939 L-Phenylalanine + 0.000918 Diphosphate + 0.160642 L-Proline + 0.00056 Phosphatidylethanolamine B subtilis + 0.216213 L-Serine + 6.6e-05 Triglucosyl 1 2 diacylglycerol + 0.003112 Minor teichoic acid acetylgalactosamine glucose phosphate n30 + 0.186317 L-Threonine + 0.054336 L-Tryptophan + 0.110824 L-Tyrosine + 0.041501 UTP + 0.306734 L-Valine => 104.997 ADP + 105 H+ + 104.986 Phosphate